One subsystem of Path2Models BMID000000142212, a genome-scale metabolic model of Staphylococcus aureus subsp. aureus 11819-97: 2 reactions and 2 genes.
The model assigns no subsystems; reactions are grouped by the KEGG pathway of their KEGG reaction, so a group may be only a fragment of its pathway. Arrows are two-way because the pipeline did not curate directions.

reaction | equation | compartment | EC | gene rule | PMID
L-Phenylalanine:2-oxoglutarate aminotransferase | 2-oxoglutarate + L-phenylalanine <-> keto-phenylpyruvate + L-glutamate | intracellular | 2.6.1.1, 2.6.1.24, 2.6.1.42, 2.6.1.5, 2.6.1.57, 2.6.1.58, 2.6.1.60, 2.6.1.7, 2.6.1.9 | MS7_0775 or MS7_2682 | -
L-phenylalanine:pyruvate aminotransferase | pyruvate + L-phenylalanine <-> keto-phenylpyruvate + L-alanine zwitterion | intracellular | 2.6.1.58 | MS7_0775 or MS7_2682 | -

Genes: MS7_0775, MS7_2682

Subsystem: Tropane, piperidine and pyridine alkaloid biosynthesis